AGORA2 Staphylococcus aureus NN54: Purine catabolism
Organism: Staphylococcus aureus NN54
10 reactions and 9 genes.

- 5-amino-1-(5-phospho-D-ribosyl)imidazole-4-carboxylate + H+ => 5-amino-1-(5-phospho-D-ribosyl)imidazole + CO2 in the cytosol. 5aizc decarboxylase (EC 4.1.1.21), encoded by (NN54_RS04780 and NN54_RS04785) or NN54_RS04780 or NN54_RS04785.
- Adenosine + H2O => Adenine + D-ribose in the cytosol. adenosine hydrolase (EC 3.2.2.8), encoded by NN54_RS00765.
- 2-deoxyadenosine + phosphate <=> 2-Deoxy-D-ribose 1-phosphate + Adenine in the cytosol. Purine-Nucleoside Phosphorylase (Deoxyadenosine) (EC 2.4.2.1), encoded by NN54_RS11510 or NN54_RS01330.
- Deoxyguanosine + phosphate <=> 2-Deoxy-D-ribose 1-phosphate + Guanine in the cytosol. Purine-Nucleoside Phosphorylase (Deoxyguanosine) (EC 2.4.2.1, 2.4.2.4), encoded by NN54_RS01330 or NN54_RS11510.
- Deoxyinosine + phosphate <=> 2-Deoxy-D-ribose 1-phosphate + Hypoxanthine in the cytosol. Purine-Nucleoside Phosphorylase (Deoxyinosine) (EC 2.4.2.1, 2.4.2.4), encoded by NN54_RS01330 or NN54_RS11510.
- Inosine + phosphate <=> Hypoxanthine + alpha-D-Ribose 1-phosphate in the cytosol. Purine-Nucleoside Phosphorylase (Inosine) (EC 2.4.2.1, 2.4.2.15), encoded by NN54_RS11510 or NN54_RS01330.
- Guanosine + phosphate <=> Guanine + alpha-D-Ribose 1-phosphate in the cytosol. Purine-Nucleoside Phosphorylase (Guanosine) (EC 2.4.2.1, 2.4.2.15), encoded by NN54_RS01330 or NN54_RS11510.
- H2O + IMP => Inosine + phosphate in the cytosol. 5-Nucleotidase (IMP) (EC 3.1.3.5, 3.1.3.99), encoded by NN54_RS08900.
- 5-Phospho-alpha-D-ribose 1-diphosphate + Xanthine => Diphosphate + Xanthosine 5-phosphate in the cytosol. xanthine phosphoribosyltransferase (EC 2.4.2.22, 2.4.2.8), encoded by 1161392.3.2312.peg.
- Diphosphate + Xanthosine 5-phosphate <=> 5-Phospho-alpha-D-ribose 1-diphosphate + Xanthine in the cytosol. Xanthine phosphoribosyltransferase, reversible (EC 2.4.2.22, 2.4.2.8), encoded by NN54_RS13900 or NN54_RS12495.

Genes: NN54_RS04780, NN54_RS04785, NN54_RS00765, NN54_RS08900, NN54_RS11510, NN54_RS01330, 1161392.3.2312.peg, NN54_RS13900, NN54_RS12495